bin25.mdl (vicru93/Community-scale-metabolic-modelling-in-AD): Inorganic Ion Transport and Metabolism
Organism: an organism or community that the file does not name
8 reactions and 37 genes.
The model file names no subsystems; reactions are grouped by the subsystem or pathway that their identifiers have in BiGG, VMH, KEGG or MetaCyc, so a group may be only a fragment of its pathway.

1. phosphate-transporting ATPase (rxn05145_c0), EC 3.6.3.27, 7.3.2.1
   H2O [cytosol] + ATP [cytosol] + Phosphate [extracellular space] -> ADP [cytosol] + 2 Phosphate [cytosol] + H+ [cytosol]
   Genes: (bin25_IDBA_re-assembly_contigs.fa_assembly.RAST.CDS.395_mRNA and bin25_IDBA_re-assembly_contigs.fa_assembly.RAST.CDS.755_mRNA and bin25_IDBA_re-assembly_contigs.fa_assembly.RAST.CDS.396_mRNA and bin25_IDBA_re-assembly_contigs.fa_assembly.RAST.CDS.394 and bin25_IDBA_re-assembly_contigs.fa_assembly.RAST.CDS.755 and bin25_IDBA_re-assembly_contigs.fa_assembly.RAST.CDS.393_mRNA and bin25_IDBA_re-assembly_contigs.fa_assembly.RAST.CDS.757 and bin25_IDBA_re-assembly_contigs.fa_assembly.RAST.CDS.395 and bin25_IDBA_re-assembly_contigs.fa_assembly.RAST.CDS.756 and bin25_IDBA_re-assembly_contigs.fa_assembly.RAST.CDS.2022 and bin25_IDBA_re-assembly_contigs.fa_assembly.RAST.CDS.754_mRNA and bin25_IDBA_re-assembly_contigs.fa_assembly.RAST.CDS.2023_mRNA and bin25_IDBA_re-assembly_contigs.fa_assembly.RAST.CDS.2023 and bin25_IDBA_re-assembly_contigs.fa_assembly.RAST.CDS.393 and bin25_IDBA_re-assembly_contigs.fa_assembly.RAST.CDS.754 and bin25_IDBA_re-assembly_contigs.fa_assembly.RAST.CDS.756_mRNA and bin25_IDBA_re-assembly_contigs.fa_assembly.RAST.CDS.2022_mRNA and bin25_IDBA_re-assembly_contigs.fa_assembly.RAST.CDS.757_mRNA and bin25_IDBA_re-assembly_contigs.fa_assembly.RAST.CDS.396 and bin25_IDBA_re-assembly_contigs.fa_assembly.RAST.CDS.394_mRNA) or (bin25_IDBA_re-assembly_contigs.fa_assembly.RAST.CDS.1133_mRNA and bin25_IDBA_re-assembly_contigs.fa_assembly.RAST.CDS.1451_mRNA and bin25_IDBA_re-assembly_contigs.fa_assembly.RAST.CDS.707_mRNA and bin25_IDBA_re-assembly_contigs.fa_assembly.RAST.CDS.1451 and bin25_IDBA_re-assembly_contigs.fa_assembly.RAST.CDS.1133 and bin25_IDBA_re-assembly_contigs.fa_assembly.RAST.CDS.707)

2. zinc transport via ABC system (rxn05150_c0), EC 3.A.1.15.-, 7.2.2.s
   H2O [cytosol] + ATP [cytosol] + Zn2+ [extracellular space] -> ADP [cytosol] + Phosphate [cytosol] + Zn2+ [cytosol] + H+ [cytosol]
   Genes: bin25_IDBA_re-assembly_contigs.fa_assembly.RAST.CDS.413_mRNA and bin25_IDBA_re-assembly_contigs.fa_assembly.RAST.CDS.413

3. Copper-transporting ATPase (rxn05528_c0), EC 3.6.3.4, 3.6.3.-
   H2O [cytosol] + ATP [cytosol] + Cu2+ [cytosol] -> ADP [cytosol] + Phosphate [cytosol] + Cu2+ [extracellular space] + H+ [cytosol]
   Genes: bin25_IDBA_re-assembly_contigs.fa_assembly.RAST.CDS.1631 and bin25_IDBA_re-assembly_contigs.fa_assembly.RAST.CDS.269 and bin25_IDBA_re-assembly_contigs.fa_assembly.RAST.CDS.610 and bin25_IDBA_re-assembly_contigs.fa_assembly.RAST.CDS.950 and bin25_IDBA_re-assembly_contigs.fa_assembly.RAST.CDS.1912 and bin25_IDBA_re-assembly_contigs.fa_assembly.RAST.CDS.1479 and bin25_IDBA_re-assembly_contigs.fa_assembly.RAST.CDS.789

4. Chloride/proton antiport (rxn08233_c0)
   H+ [cytosol] + 2 Cl- [extracellular space] <-> H+ [extracellular space] + 2 Cl- [cytosol]
   Genes: bin25_IDBA_re-assembly_contigs.fa_assembly.RAST.CDS.1276 and bin25_IDBA_re-assembly_contigs.fa_assembly.RAST.CDS.1276_mRNA

5. Mercury (Hg+2) ABC transporter (periplasm) (rxn08715_c0)
   H2O [cytosol] + ATP [cytosol] + Hg2+ [cytosol] -> ADP [cytosol] + Phosphate [cytosol] + H+ [cytosol] + Hg2+ [extracellular space]
   Genes: bin25_IDBA_re-assembly_contigs.fa_assembly.RAST.CDS.1631 and bin25_IDBA_re-assembly_contigs.fa_assembly.RAST.CDS.269 and bin25_IDBA_re-assembly_contigs.fa_assembly.RAST.CDS.610 and bin25_IDBA_re-assembly_contigs.fa_assembly.RAST.CDS.950 and bin25_IDBA_re-assembly_contigs.fa_assembly.RAST.CDS.1912 and bin25_IDBA_re-assembly_contigs.fa_assembly.RAST.CDS.1479 and bin25_IDBA_re-assembly_contigs.fa_assembly.RAST.CDS.789

6. ATP phosphohydrolase (ferric-ion-transporting) (rxn05195_c0), EC 3.6.3.30
   H2O [cytosol] + ATP [cytosol] + fe3 [extracellular space] -> ADP [cytosol] + Phosphate [cytosol] + H+ [cytosol] + fe3 [cytosol]

7. enterobactin Fe(III) binding (spontaneous) (rxn08502_e0)
   Enterobactin + fe3 <-> Fe-enterochlin  (extracellular space)

8. calcium transport in/out via proton antiporter (rxn05514_c0), EC 2.A.19.-.-
   Ca2+ [extracellular space] + H+ [cytosol] -> Ca2+ [cytosol] + H+ [extracellular space]